# Pentose and glucuronate interconversions - Nostoc sp. UHCC 0302
KEGG pathway nosz00040
Organism: Nostoc sp. UHCC 0302 (Prokaryotes > Bacteria > Cyanobacteriota > Nostoc)
Derived from the reference map by orthology, which does not show that the pathway is active here.
Only part of this genome's gene assignments is listed here.
Class: Metabolism > Carbohydrate metabolism

Reactions:
D-Glucuronate <=> D-Fructuronate (R01482, EC 5.3.1.12). Catalysed by glucuronate isomerase: uxaC (WKK05_01920).
D-Galacturonate <=> D-Tagaturonate (R01983, EC 5.3.1.12). Catalysed by glucuronate isomerase: uxaC.
